Organism: Mus musculus
Category: Metabolic

Description
A triglyceride (TG, triacylglycerol, TAG, or triacylglyceride) is an ester derived from glycerol and three fatty acids. Triglycerides are the main constituents of body fat in humans and other animals, as well as vegetable fat. They are also present in the blood to enable the bidirectional transference of adipose fat and blood glucose from the liver, and are a major component of human skin oils (Wikipedia). De novo biosynthesis of triglycerides is also known as the phosphatidic acid pathway, and it is mainly associated with the liver and adipose tissue. All membrane-localized enzymes are coloured dark green in the image. First, dihydroxyacetone phosphate (or glycerone phosphate) from glycolysis is used by the cytosolic enzyme glycerol-3-phosphate dehydrogenase [NAD(+)] to synthesize sn-glycerol 3-phosphate. Second, the mitochondrial outer membrane enzyme glycerol-3-phosphate acyltransferase esterifies an acyl-group to the sn-1 position of sn-glycerol 3-phosphate to form 1-acyl-sn-glycerol 3-phosphate (lysophosphatidic acid or LPA). The next three steps are localized to the endoplasmic reticulum membrane. The enzyme 1-acyl-sn-glycerol-3-phosphate acyltransferase converts LPA into phosphatidic acid (1,2-diacyl-sn-glycerol 3-phosphate) by esterifying an acyl-group to the sn-2 position of the glycerol backbone. Next, magnesium-dependent phosphatidate phosphatase catalyzes the conversion of phosphatidic acid into diacylglycerol. Last, the enzyme diacylglycerol O-acyltransferase synthesizes triacylglycerol from diacylglycerol and a fatty acyl-CoA.

Proteins
Diacylglycerol O-acyltransferase 1 (Dgat1, Q9Z2A7); Glycerol-3-phosphate acyltransferase 1, mitochondrial (Gpam, Q61586); Phosphatidate phosphatase LPIN1 (Lpin1, Q91ZP3); 1-acyl-sn-glycerol-3-phosphate acyltransferase beta (Agpat2, Q8K3K7); Glycerol-3-phosphate dehydrogenase [NAD(+)], cytoplasmic (Gpd1, P13707)

Metabolites
Coenzyme A; DG(i-21:0/13:0/0:0); Dihydroxyacetone phosphate; Glycerol 3-phosphate; Hydrogen Ion; Isoheneicosanoyl-CoA; LPA(i-21:0/0:0); NAD; NADH; PA(i-21:0/13:0); Phosphate; TG(i-21:0/13:0/13:0); Tridecanoyl-CoA; Water

Steps
1. NADH + Dihydroxyacetone phosphate + Hydrogen Ion => NAD + Glycerol 3-phosphate; catalyst: Glycerol-3-phosphate dehydrogenase [NAD(+)], cytoplasmic (Gpd1)
2. Isoheneicosanoyl-CoA + Glycerol 3-phosphate => Coenzyme A + LPA(i-21:0/0:0); catalyst: Glycerol-3-phosphate acyltransferase 1, mitochondrial (Gpam)
3. Transport: LPA(i-21:0/0:0) [Mitochondrial Outer Membrane] => LPA(i-21:0/0:0) [Endoplasmic Reticulum Membrane]
4. LPA(i-21:0/0:0) + Tridecanoyl-CoA => Coenzyme A + PA(i-21:0/13:0); catalyst: 1-acyl-sn-glycerol-3-phosphate acyltransferase beta (Agpat2)
5. Water + PA(i-21:0/13:0) => DG(i-21:0/13:0/0:0) + Phosphate; catalyst: Phosphatidate phosphatase LPIN1 (Lpin1)
6. DG(i-21:0/13:0/0:0) + Tridecanoyl-CoA => Coenzyme A + TG(i-21:0/13:0/13:0); catalyst: Diacylglycerol O-acyltransferase 1 (Dgat1)

Linked pathways
Glycolysis via Dihydroxyacetone phosphate

Pathway: De Novo Triacylglycerol Biosynthesis TG(i-21:0/13:0/13:0) (SMP0103983, PW105023)